One subsystem of Gut microbiome atlas model msp_1081, a genome-scale metabolic model of Fusobacterium gonidiaformans (metagenomic species pangenome msp_1081): 8 reactions.
The model file names no subsystems; reactions are grouped by the subsystem or pathway that their identifiers have in BiGG, VMH, KEGG or MetaCyc, so a group may be only a fragment of its pathway.

- NH3 + Doxifluridine → H2O + H+ + 5'-Deoxy-5-fluorocytidine in the cytosol. 5'-deoxy-5-fluorocytidine aminohydrolase (EC 3.5.4.5), no gene assigned.
- PRPP + 5-FU → PPi + 5-Fluorouridine monophosphate in the cytosol. 5-fluorouridine monophosphate:diphosphate (EC 2.4.2.10), no gene assigned.
- ATP + 5-Fluorouridine ⇌ ADP + 5-Fluorouridine monophosphate in the cytosol. ATP:5-fluorouridine 5'-phosphotransferase (EC 2.7.1.48), no gene assigned.
- PRPP + Mercaptopurine ⇌ PPi + 6-Thioinosine 5'-monophosphate in the cytosol. 6-thioinosine 5'-monophosphate:diphosphate (EC 2.4.2.8), no gene assigned.
- H2O + NAD + 6-Thioinosine 5'-monophosphate ⇌ NADH + H+ + 6-Thioxanthine 5'-monophosphate in the cytosol. 6-thioinosine 5'-monophosphate:NAD+ oxidoreductase (EC 1.1.1.205), no gene assigned.
- PRPP + 6-Methylmercaptopurine → PPi + 6-Methylthioinosine-5'-monophosphate in the cytosol. 6-methylthiopurine 5'-monophosphate ribonucleotide:diphosphate (EC 2.4.2.8), no gene assigned.
- PRPP + Thioguanine ⇌ PPi + 6-Thioguanosine monophosphate in the cytosol. 6-thioguanosine monophosphate:diphosphate (EC 2.4.2.8), no gene assigned.
- PPi + AMP + L-Glutamate + H+ + 6-Thioguanosine monophosphate → H2O + ATP + L-Glutamine + 6-Thioxanthine 5'-monophosphate in the cytosol. 6-thioxanthine 5'-monophosphate:L-glutamine amido-ligase (EC 6.3.5.2), no gene assigned.

Subsystem: Drug metabolism - other enzymes